# Protein export - Erysipelothrix rhusiopathiae SY1027
KEGG pathway ers03060
Organism: Erysipelothrix rhusiopathiae SY1027 (Prokaryotes > Bacteria > other Bacillota > Erysipelothrix)
Projected from a reference pathway through KEGG orthologs, so not all of it need apply to this organism.
Only part of this genome's gene assignments is listed here.
Class: Genetic Information Processing > Folding, sorting and degradation

## Genes
- secG (K210_07660): preprotein translocase subunit SecG [K03075]
